Methylocystis_parvus (xinlia/BuildGEM): Fatty acid elongation
Organism: Methylocystis parvus
19 reactions and 8 genes.
The model file names no subsystems; reactions are grouped by the subsystem or pathway that their identifiers have in BiGG, VMH, KEGG or MetaCyc, so a group may be only a fragment of its pathway.

reaction | equation | compartment | EC | gene rule | PMID
(S)-3-Hydroxyhexadecanoyl-CoA:NAD+ oxidoreductase | NAD + (S)-3-Hydroxyhexadecanoyl-CoA ⇌ NADH + H+ + 3-Oxopalmitoyl-CoA | cytosol_0 | 1.1.1.211, 1.1.1.35 | 6666666.378008.peg.4118 | -
myristoyl-CoA:acetylCoA C-myristoyltransferase | Acetyl-CoA + Myristoyl-CoA ⇌ CoA + 3-Oxopalmitoyl-CoA | cytosol_0 | 2.3.1.155, 2.3.1.16 | 6666666.378008.peg.1956 or 6666666.378008.peg.4119 or 6666666.378008.peg.1956 or 6666666.378008.peg.4119 | -
Hexanoyl-CoA:acetyl-CoA C-acyltransferase | Acetyl-CoA + Hexanoyl-CoA ⇌ CoA + 3-Oxooctanoyl-CoA | cytosol_0 | 2.3.1.16 | - | -
(S)-Hydroxyoctanoyl-CoA:NAD+ oxidoreductase | NAD + (S)-Hydroxyoctanoyl-CoA ⇌ NADH + H+ + 3-Oxooctanoyl-CoA | cytosol_0 | 1.1.1.211, 1.1.1.35 | 6666666.378008.peg.4118 | -
(S)-Hydroxydecanoyl-CoA hydro-lyase | (S)-Hydroxydecanoyl-CoA ⇌ H2O + (2E)-Decenoyl-CoA | cytosol_0 | 4.2.1.17, 4.2.1.74 | 6666666.378008.peg.144 or 6666666.378008.peg.4720 or 6666666.378008.peg.376 or 6666666.378008.peg.144 or 6666666.378008.peg.4720 or 6666666.378008.peg.376 or 6666666.378008.peg.144 or 6666666.378008.peg.4720 or 6666666.378008.peg.376 | -
(S)-3-Hydroxydodecanoyl-CoA hydro-lyase | (S)-3-Hydroxydodecanoyl-CoA ⇌ H2O + (2E)-Dodecenoyl-CoA | cytosol_0 | 4.2.1.17, 4.2.1.74 | 6666666.378008.peg.144 or 6666666.378008.peg.4720 or 6666666.378008.peg.376 or 6666666.378008.peg.144 or 6666666.378008.peg.4720 or 6666666.378008.peg.376 or 6666666.378008.peg.144 or 6666666.378008.peg.4720 or 6666666.378008.peg.376 | -
(S)-3-Hydroxytetradecanoyl-CoA:NAD+ oxidoreductase | NAD + (S)-3-Hydroxytetradecanoyl-CoA ⇌ NADH + H+ + 3-Oxotetradecanoyl-CoA | cytosol_0 | 1.1.1.211, 1.1.1.35 | 6666666.378008.peg.4118 | -
Lauroyl-CoA:acetyl-CoA C-acyltransferase | Acetyl-CoA + Lauroyl-CoA ⇌ CoA + 3-Oxotetradecanoyl-CoA | cytosol_0 | 2.3.1.16 | 6666666.378008.peg.1956 or 6666666.378008.peg.4119 or 6666666.378008.peg.1956 or 6666666.378008.peg.4119 | -
(S)-3-Hydroxyhexadecanoyl-CoA hydro-lyase | (S)-3-Hydroxyhexadecanoyl-CoA ⇌ H2O + (2E)-Hexadecenoyl-CoA | cytosol_0 | 4.2.1.17, 4.2.1.74 | 6666666.378008.peg.144 or 6666666.378008.peg.4720 or 6666666.378008.peg.376 or 6666666.378008.peg.144 or 6666666.378008.peg.4720 or 6666666.378008.peg.376 or 6666666.378008.peg.144 or 6666666.378008.peg.4720 or 6666666.378008.peg.376 | -
(S)-Hydroxydecanoyl-CoA:NAD+ oxidoreductase | NAD + (S)-Hydroxydecanoyl-CoA ⇌ NADH + H+ + 3-Oxodecanoyl-CoA | cytosol_0 | 1.1.1.211, 1.1.1.35 | 6666666.378008.peg.4118 | -
Octanoyl-CoA:acetyl-CoA C-acyltransferase | Acetyl-CoA + Octanoyl-CoA ⇌ CoA + 3-Oxodecanoyl-CoA | cytosol_0 | 2.3.1.16 | - | -
(S)-Hydroxyoctanoyl-CoA hydro-lyase | (S)-Hydroxyoctanoyl-CoA ⇌ H2O + (2E)-Octenoyl-CoA | cytosol_0 | 4.2.1.17, 4.2.1.74 | 6666666.378008.peg.144 or 6666666.378008.peg.4720 or 6666666.378008.peg.376 or 6666666.378008.peg.144 or 6666666.378008.peg.4720 or 6666666.378008.peg.376 or 6666666.378008.peg.144 or 6666666.378008.peg.4720 or 6666666.378008.peg.376 | -
Decanoyl-CoA:acetyl-CoA C-acyltransferase | Acetyl-CoA + Decanoyl-CoA ⇌ CoA + 3-Oxododecanoyl-CoA | cytosol_0 | 2.3.1.16 | 6666666.378008.peg.1956 or 6666666.378008.peg.4119 or 6666666.378008.peg.1956 or 6666666.378008.peg.4119 | -
(S)-3-Hydroxydodecanoyl-CoA:NAD+ oxidoreductase | NAD + (S)-3-Hydroxydodecanoyl-CoA ⇌ NADH + H+ + 3-Oxododecanoyl-CoA | cytosol_0 | 1.1.1.211, 1.1.1.35 | 6666666.378008.peg.4118 | -
(3S)-3-Hydroxyacyl-CoA:NAD+ oxidoreductase | NAD + (S)-3-Hydroxyacyl-CoA ⇌ NADH + H+ + 3-Oxoacyl-CoA | cytosol_0 | 1.1.1.-, 1.1.1.211, 1.1.1.35 | 6666666.378008.peg.4118 | -
(3R)-3-Hydroxyacyl-CoA:NADP+ oxidoreductase | NADP + (R)-3-Hydroxyacyl-CoA ⇌ NADPH + H+ + 3-Oxoacyl-CoA | cytosol_0 | 1.1.1.330, 1.1.1.36 | 6666666.378008.peg.124 | -
(S)-Hydroxyhexanoyl-CoA:NAD+ oxidoreductase | NAD + (S)-Hydroxyhexanoyl-CoA ⇌ NADH + H+ + 3-Oxohexanoyl-CoA | cytosol_0 | 1.1.1.211, 1.1.1.35 | 6666666.378008.peg.4118 | -
butanoyl CoA acetyl CoA C butanoyltransferase | Acetyl-CoA + Butyryl-CoA ⇌ CoA + 3-Oxohexanoyl-CoA | cytosol_0 | 2.3.1.16, 2.3.1.9 | 6666666.378008.peg.1956 or 6666666.378008.peg.4119 or 6666666.378008.peg.125 or 6666666.378008.peg.1956 or 6666666.378008.peg.4119 | -
(S)-3-Hydroxytetradecanoyl-CoA hydro-lyase | (S)-3-Hydroxytetradecanoyl-CoA ⇌ H2O + (2E)-Tetradecenoyl-CoA | cytosol_0 | 4.2.1.17, 4.2.1.74 | 6666666.378008.peg.144 or 6666666.378008.peg.4720 or 6666666.378008.peg.376 or 6666666.378008.peg.144 or 6666666.378008.peg.4720 or 6666666.378008.peg.376 or 6666666.378008.peg.144 or 6666666.378008.peg.4720 or 6666666.378008.peg.376 | -